Fructose and mannose metabolism in Alistipes finegoldii (metagenomic species pangenome msp_0089)
Subsystem of Gut microbiome atlas model msp_0089, a genome-scale metabolic model of Alistipes finegoldii (metagenomic species pangenome msp_0089). It holds 12 reactions.
The model file names no subsystems; reactions are grouped by the subsystem or pathway that their identifiers have in BiGG, VMH, KEGG or MetaCyc, so a group may be only a fragment of its pathway.

- L-Rhamnose ⇌ L-Rhamnulose in the cytosol. L-Rhamnose ketol-isomerase (EC 5.3.1.14), no gene assigned.
- ATP + L-Rhamnulose ⇌ ADP + L-Rhamnulose 1-phosphate in the cytosol. ATP:L-rhamnulose 1-phosphotransferase (EC 2.7.1.5), no gene assigned.
- L-Rhamnulose 1-phosphate ⇌ Glycerone-phosphate + L-Lactaldehyde in the cytosol. L-Rhamnulose-1-phosphate lactaldehyde-lyase (EC 4.1.2.19), no gene assigned.
- L-Fuculose1-phosphate ⇌ Glycerone-phosphate + L-Lactaldehyde in the cytosol. L-Fuculose-1-phosphate lactaldehyde-lyase (EC 4.1.2.17), no gene assigned.
- D-fructose-1-phosphate → Glycerone-phosphate + D-Glyceraldehyde in the cytosol. D-Fructose 1-phosphate D-glyceraldehyde-3-phosphate-lyase (EC 4.1.2.13), no gene assigned.
- L-Fucose ⇌ L-Fuculose in the cytosol. L-Fucose ketol-isomerase (EC 5.3.1.25), no gene assigned.
- ATP + L-Fuculose → ADP + L-Fuculose1-phosphate in the cytosol. ATP:L-fuculose 1-phosphotransferase (EC 2.7.1.51), no gene assigned.
- NADPH + H+ + L-Sorbose 1P → NADP + Sorbitol 6-phosphate in the cytosol. rxn02313 (EC 1.1.1.-), no gene assigned.
- H+ + D-Mannose + Protein N-pros-phosphohistidine → D-mannose-6-phosphate + Protein histidine in the cytosol. Protein-N(pai)-phosphohistidine:sugar N(pai)-phosphotransferase (EC 2.7.1.69), no gene assigned.
- D-mannose-6-phosphate ⇌ D-Mannose1-phosphate in the cytosol. D-Mannose 6-phosphate 1,6-phosphomutase (EC 5.4.2.8), no gene assigned.
- GTP + D-Mannose1-phosphate ⇌ PPi + GDP-mannose in the cytosol. GTP:alpha-D-mannose-1-phosphate guanylyltransferase (EC 2.7.7.13), no gene assigned.
- H+ + D-Mannitol + Protein N-pros-phosphohistidine → D-mannitol-1-phosphate + Protein histidine in the cytosol. Protein-N(pai)-phosphohistidine:sugar N(pai)-phosphotransferase (EC 2.7.1.69), no gene assigned.